One subsystem of AGORA 1.03 Alistipes shahii WAL 8301, a genome-scale metabolic model of Alistipes shahii WAL 8301: 13 reactions and 15 genes.

1. Oxaloacetate synthase, reversible
   Citrate + CoA + H+ <-> Acetyl-CoA + H2O + Oxaloacetate  (cytosol)
   Genes: g.3099.peg.636

2. Malate Dehydrogenase, EC 1.1.1.299, 1.1.1.37
   (S)-malate(2-) + NAD+ <-> H+ + NADH + Oxaloacetate  (cytosol)
   Genes: 717959.3.peg.673 or 717959.3.peg.793

3. ITP oxaloacetate carboxy lyase adding ITP phosphoenolpyruvate forming, irreversible
   ITP(3-) + Oxaloacetate -> CO2 + IDP(3-) + Phosphoenolpyruvate  (cytosol)
   Genes: g.3099.peg.3124

4. phosphoenolpyruvate carboxykinase, EC 4.1.1.49
   ATP + Oxaloacetate -> ADP + CO2 + Phosphoenolpyruvate  (cytosol)

5. 2-oxoglutarate synthase (rev)
   CO2 + Reduced ferredoxin + Succinyl-CoA <-> 2-Oxoglutarate + CoA + Oxidized ferredoxin + H+  (cytosol)
   Genes: 717959.3.peg.2264 or 717959.3.peg.2265 or 717959.3.peg.2266 or 717959.3.peg.2352 or 717959.3.peg.2353

6. succinate dehyrdogenase
   FADH2 + Ubiquinone-8 <-> FAD + Ubiquinol-8  (cytosol)
   Genes: g.3099.peg.523 and g.3099.peg.675

7. fumarate reductase
   Fumarate + Menaquinol 8 -> Menaquinone 8 + Succinate  (cytosol)
   Genes: 717959.3.peg.1743 and 717959.3.peg.1744 and 717959.3.peg.1745

8. succinate dehydrogenase (irreversible) (menaquinone8)
   Menaquinone 8 + Succinate -> Fumarate + Menaquinol 8  (cytosol)
   Genes: 717959.3.peg.1743 and 717959.3.peg.1744 and 717959.3.peg.1745

9. fumarate reductase, EC 1.3.99.1
   2-Demethylmenaquinol 8 + Fumarate -> 2-Demethylmenaquinone 8 + Succinate  (cytosol)
   Genes: 717959.3.peg.1743 and 717959.3.peg.1744 and 717959.3.peg.1745

10. succinate dehydrogenase, EC 1.3.5.1
   FAD + Succinate <-> FADH2 + Fumarate  (cytosol)
   Genes: unknown gene and g.3099.peg.675 and g.3099.peg.523

11. fumarate reductase
   Fumarate + Ubiquinol-8 -> Ubiquinone-8 + Succinate  (cytosol)

12. succinate dehydrogenase (irreversible)
   Ubiquinone-8 + Succinate -> Fumarate + Ubiquinol-8  (cytosol)
   Genes: 717959.3.peg.1743 and 717959.3.peg.1744 and 717959.3.peg.1745

13. Fumarase, EC 4.2.1.2
   Fumarate + H2O <-> (S)-malate(2-)  (cytosol)
   Genes: 717959.3.peg.668

Subsystem: Citric acid cycle